1886.0 (lanl/friendlyNets): Carbon fixation in photosynthetic organisms
Organism: Streptomyces albidoflavus
3 reactions and 5 genes.
The model file names no subsystems; reactions are grouped by the subsystem or pathway that their identifiers have in BiGG, VMH, KEGG or MetaCyc, so a group may be only a fragment of its pathway.

- Sedoheptulose 1,7-bisphosphate ⇌ D-Erythrose4-phosphate + Glycerone-phosphate in the cytosol. Sedoheptulose 1,7-bisphosphate D-glyceraldehyde-3-phosphate-lyase (EC 4.1.2.-, 4.1.2.13), encoded by QXQ25689.1.
- D-fructose-6-phosphate + Glyceraldehyde3-phosphate ⇌ D-Xylulose5-phosphate + D-Erythrose4-phosphate in the cytosol. D-Fructose 6-phosphate:D-glyceraldehyde-3-phosphate glycolaldehyde transferase (EC 2.2.1.1), encoded by QXQ24107.1 or QXQ28339.1 or QXQ28340.1.
- Phosphate + D-fructose-6-phosphate → H2O + Acetylphosphate + D-Erythrose4-phosphate in the cytosol. D-fructose-6-phosphate D-erythrose-4-phosphate-lyase (adding phosphate; acetyl-phosphate-forming) (EC 4.1.2.22), encoded by QXQ27839.1.